GCA_000018045.1 (dienerlab/2026_strain_course): D-galactosamine and N-acetyl-D-galactosamine degradation
Organism: an organism or community that the file does not name
5 reactions and 7 genes.

1. N-Acetyl-D-glucosamine-6-phosphate amidohydrolase (rxn01484_c0), EC 3.5.1.25
   H2O + N-Acetyl-D-glucosamine 6-phosphate -> Acetate + D-Glucosamine phosphate  (cytosol)
   Genes: CP000822_1_2055 or CP000822_1_3770
   KEGG R02059; MetaNetX MNXR95528

2. N-Acetyl-D-galactosamine 6-phosphate amidohydrolase (rxn03504_c0), EC 3.5.1.25
   H2O + N-Acetyl-D-galactosamine 6-phosphate <-> Acetate + D-Galactosamine 6-phosphate  (cytosol)
   Genes: CP000822_1_2055 or CP000822_1_3770
   KEGG R05168; MetaNetX MNXR109369

3. rxn11877 (rxn11877_c0), EC 5.3.1.-
   H2O + D-Galactosamine 6-phosphate -> H+ + NH3 + D-Tagatose 6-phosphate  (cytosol)
   Genes: CP000822_1_2055 or CP000822_1_3771
   KEGG R08365; MetaNetX MNXR99931

4. ATP:D-tagatose-6-phosphate 1-phosphotransferase (rxn02314_c0), EC 2.7.1.11
   ATP + D-Tagatose 6-phosphate -> H+ + ADP + D-Tagatose 1,6-biphosphate  (cytosol)
   Genes: CP000822_1_1454 or CP000822_1_2563
   KEGG R03236; MetaNetX MNXR102509

5. D-tagatose 1,6-bisphosphate D-glyceraldehyde-3-phosphate-lyase (glycerone-phosphate-forming) (rxn00787_c0), EC 4.1.2.40
   D-Tagatose 1,6-biphosphate <-> Glycerone-phosphate + Glyceraldehyde3-phosphate  (cytosol)
   Genes: CP000822_1_3765 and CP000822_1_3772
   KEGG R01069; MetaNetX MNXR104798

Genes: CP000822_1_3765, CP000822_1_3772, CP000822_1_2055, CP000822_1_3770, CP000822_1_1454, CP000822_1_2563, CP000822_1_3771